# Metabolic pathways - Diaphorobacter sp. HDW4A (part 5 of 10)
KEGG pathway dih01100
Organism: Diaphorobacter sp. HDW4A (Prokaryotes > Bacteria > Betaproteobacteria > Diaphorobacter)
Projected from a reference pathway through KEGG orthologs, so not all of it need apply to this organism.

[KDO2-lipid A biosynthesis, Raetz pathway, LpxL-LpxM type (module M00060, partly present)]
1. UDP-N-acetyl-alpha-D-glucosamine <=> UDP-3-O-(3-hydroxytetradecanoyl)-N-acetylglucosamine. (3R)-3-Hydroxytetradecanoyl-[acyl-carrier protein] + UDP-N-acetyl-alpha-D-glucosamine <=> Acyl-carrier protein + UDP-3-O-(3-hydroxytetradecanoyl)-N-acetylglucosamine (R04567, EC 2.3.1.129). Catalysed by UDP-N-acetylglucosamine acyltransferase: lpxA (G7047_12685).
2. UDP-3-O-(3-hydroxytetradecanoyl)-N-acetylglucosamine <=> UDP-3-O-(3-hydroxytetradecanoyl)-D-glucosamine. UDP-3-O-(3-hydroxytetradecanoyl)-N-acetylglucosamine + H2O <=> UDP-3-O-(3-hydroxytetradecanoyl)-D-glucosamine + Acetate (R04587, EC 3.5.1.108). Catalysed by UDP-3-O-[3-hydroxymyristoyl] N-acetylglucosamine deacetylase: G7047_27965.
3. UDP-3-O-(3-hydroxytetradecanoyl)-D-glucosamine <=> UDP-2,3-bis(3-hydroxytetradecanoyl)glucosamine. UDP-3-O-(3-hydroxytetradecanoyl)-D-glucosamine + (3R)-3-Hydroxytetradecanoyl-[acyl-carrier protein] <=> UDP-2,3-bis(3-hydroxytetradecanoyl)glucosamine + Acyl-carrier protein (R04550, EC 2.3.1.191). Catalysed by UDP-3-O-[3-hydroxymyristoyl] glucosamine N-acyltransferase: lpxD (G7047_12695).
4. UDP-2,3-bis(3-hydroxytetradecanoyl)glucosamine <=> Lipid X. UDP-2,3-bis(3-hydroxytetradecanoyl)glucosamine + H2O <=> UMP + Lipid X (R04549, EC 3.6.1.54). Catalysed by UDP-2,3-diacylglucosamine hydrolase: G7047_05230.
5. UDP-2,3-bis(3-hydroxytetradecanoyl)glucosamine + Lipid X <=> Lipid A disaccharide. UDP-2,3-bis(3-hydroxytetradecanoyl)glucosamine + Lipid X <=> UDP + Lipid A disaccharide (R04606, EC 2.4.1.182). Catalysed by lipid-A-disaccharide synthase: lpxB (G7047_12680).
6. Lipid A disaccharide <=> 2,3,2'3'-Tetrakis(3-hydroxytetradecanoyl)-D-glucosaminyl-1,6-beta-D-glucosamine 1,4'-bisphosphate. ATP + Lipid A disaccharide <=> ADP + 2,3,2'3'-Tetrakis(3-hydroxytetradecanoyl)-D-glucosaminyl-1,6-beta-D-glucosamine 1,4'-bisphosphate (R04657, EC 2.7.1.130). Catalysed by tetraacyldisaccharide 4'-kinase: G7047_12475.
7. 2,3,2'3'-Tetrakis(3-hydroxytetradecanoyl)-D-glucosaminyl-1,6-beta-D-glucosamine 1,4'-bisphosphate <=> 3-Deoxy-D-manno-octulosonyl-lipid IV(A). 2,3,2'3'-Tetrakis(3-hydroxytetradecanoyl)-D-glucosaminyl-1,6-beta-D-glucosamine 1,4'-bisphosphate + CMP-3-deoxy-D-manno-octulosonate <=> 3-Deoxy-D-manno-octulosonyl-lipid IV(A) + CMP (R04658, EC 2.4.99.12). Catalysed by 3-deoxy-D-manno-octulosonic-acid transferase: G7047_10325.
8. 3-Deoxy-D-manno-octulosonyl-lipid IV(A) <=> KDO2-lipid IVA. 3-Deoxy-D-manno-octulosonyl-lipid IV(A) + CMP-3-deoxy-D-manno-octulosonate <=> KDO2-lipid IVA + CMP (R05074, EC 2.4.99.13). Catalysed by 3-deoxy-D-manno-octulosonic-acid transferase: G7047_10325.
9. KDO2-lipid IVA <=> Lauroyl-KDO2-lipid IV(A). Dodecanoyl-[acyl-carrier protein] + KDO2-lipid IVA <=> Lauroyl-KDO2-lipid IV(A) + Acyl-carrier protein (R05146, EC 2.3.1.241). Catalysed by Kdo2-lipid IVA lauroyltransferase/acyltransferase: G7047_18205, G7047_18210.
10. Lauroyl-KDO2-lipid IV(A) <=> KDO2-lipid A. Reaction R05075. No gene is listed for this step.

[Methionine biosynthesis, aspartate => homoserine => methionine (module M00017, partly present)]
1. L-Aspartate <=> 4-Phospho-L-aspartate. Reaction R00480 (G7047_05270), as in step 1 of module M00016.
2. 4-Phospho-L-aspartate <=> L-Aspartate 4-semialdehyde. Reaction R02291 (asd), as in step 2 of module M00016.
3. L-Aspartate 4-semialdehyde <=> L-Homoserine. Reaction R01773 (G7047_01510, G7047_23275), as in step 3 of module M00018. Alternatively: Reaction R01775 (G7047_01510, G7047_23275), as in step 3 of module M00018.
4. L-Homoserine <=> O-Succinyl-L-homoserine. Succinyl-CoA + L-Homoserine <=> CoA + O-Succinyl-L-homoserine (R01777, EC 2.3.1.46). Catalysed by homoserine O-acetyltransferase/O-succinyltransferase: G7047_22515.
5. O-Succinyl-L-homoserine <=> L-Cystathionine. Reaction R03260. No gene is listed for this step.
6. From the product of step 3: L-Homoserine <=> O-Phospho-L-homoserine. Reaction R01771 (G7047_00930), as in step 4 of module M00018.
7. O-Phospho-L-homoserine <=> L-Cystathionine. Reaction R13363. No gene is listed for this step.
8. L-Cystathionine <=> L-Homocysteine. L-Cystathionine + H2O <=> L-Homocysteine + Ammonia + Pyruvate (R01286, EC 4.4.1.13). Catalysed by cysteine-S-conjugate beta-lyase: G7047_12185.
9. L-Homocysteine <=> L-Methionine. 5-Methyltetrahydrofolate + L-Homocysteine <=> Tetrahydrofolate + L-Methionine (R00946, EC 2.1.1.13). Catalysed by 5-methyltetrahydrofolate--homocysteine methyltransferase: G7047_24075, metH (G7047_24420). Alternatively: 5-Methyltetrahydropteroyltri-L-glutamate + L-Homocysteine <=> Tetrahydropteroyltri-L-glutamate + L-Methionine (R04405, EC 2.1.1.14). Catalysed by 5-methyltetrahydropteroyltriglutamate--homocysteine methyltransferase: metE (G7047_06870).

[Pimeloyl-ACP biosynthesis, BioC-BioH pathway, malonyl-ACP => pimeloyl-ACP (module M00572, partly present)]
1. Malonyl-[acyl-carrier protein] <=> Malonyl-[acp] methyl ester. S-Adenosyl-L-methionine + Malonyl-[acyl-carrier protein] <=> S-Adenosyl-L-homocysteine + Malonyl-[acp] methyl ester (R09543, EC 2.1.1.197). Catalysed by malonyl-CoA O-methyltransferase: G7047_28695.
2. Malonyl-[acp] methyl ester <=> 3-Ketoglutaryl-[acp] methyl ester. Malonyl-[acp] methyl ester + Malonyl-[acyl-carrier protein] <=> 3-Ketoglutaryl-[acp] methyl ester + CO2 + Acyl-carrier protein (R10115, EC 2.3.1.179, 2.3.1.41). Catalysed by 3-oxoacyl-[acyl-carrier-protein] synthase I: G7047_13250, G7047_14430, fabB, G7047_24270; 3-oxoacyl-[acyl-carrier-protein] synthase II: fabF, G7047_14415.
3. 3-Ketoglutaryl-[acp] methyl ester <=> 3-Hydroxyglutaryl-[acp] methyl ester. 3-Ketoglutaryl-[acp] methyl ester + NADPH + H+ <=> 3-Hydroxyglutaryl-[acp] methyl ester + NADP+ (R10116, EC 1.1.1.100). Catalysed by 3-oxoacyl-[acyl-carrier protein] reductase: G7047_00920, fabG, G7047_07625, G7047_09015, G7047_10020, G7047_11790, G7047_14520, G7047_18985, G7047_21150, G7047_26175, G7047_26555, G7047_28640.
4. 3-Hydroxyglutaryl-[acp] methyl ester <=> Enoylglutaryl-[acp] methyl ester. 3-Hydroxyglutaryl-[acp] methyl ester <=> Enoylglutaryl-[acp] methyl ester + H2O (R10117, EC 4.2.1.59). Catalysed by 3-hydroxyacyl-[acyl-carrier-protein] dehydratase: fabZ.
5. Enoylglutaryl-[acp] methyl ester <=> Glutaryl-[acp] methyl ester. Enoylglutaryl-[acp] methyl ester + NADPH + H+ <=> Glutaryl-[acp] methyl ester + NADP+ (R10118, EC 1.3.1.10). Catalysed by enoyl-[acyl-carrier protein] reductase I: fabI.
6. Glutaryl-[acp] methyl ester <=> 3-Ketopimeloyl-[acp] methyl ester. Glutaryl-[acp] methyl ester + Malonyl-[acyl-carrier protein] <=> 3-Ketopimeloyl-[acp] methyl ester + CO2 + Acyl-carrier protein (R10119, EC 2.3.1.179, 2.3.1.41). Catalysed by 3-oxoacyl-[acyl-carrier-protein] synthase I: G7047_13250, G7047_14430, fabB, G7047_24270; 3-oxoacyl-[acyl-carrier-protein] synthase II: fabF, G7047_14415.
7. 3-Ketopimeloyl-[acp] methyl ester <=> 3-Hydroxypimeloyl-[acp] methyl ester. 3-Ketopimeloyl-[acp] methyl ester + NADPH + H+ <=> 3-Hydroxypimeloyl-[acp] methyl ester + NADP+ (R10120, EC 1.1.1.100). Catalysed by 3-oxoacyl-[acyl-carrier protein] reductase: G7047_00920, fabG, G7047_07625, G7047_09015, G7047_10020, G7047_11790, G7047_14520, G7047_18985, G7047_21150, G7047_26175, G7047_26555, G7047_28640.
8. 3-Hydroxypimeloyl-[acp] methyl ester <=> Enoylpimeloyl-[acp] methyl ester. 3-Hydroxypimeloyl-[acp] methyl ester <=> Enoylpimeloyl-[acp] methyl ester + H2O (R10121, EC 4.2.1.59). Catalysed by 3-hydroxyacyl-[acyl-carrier-protein] dehydratase: fabZ.
9. Enoylpimeloyl-[acp] methyl ester <=> Pimeloyl-[acyl-carrier protein] methyl ester. Enoylpimeloyl-[acp] methyl ester + NADPH + H+ <=> Pimeloyl-[acyl-carrier protein] methyl ester + NADP+ (R10122, EC 1.3.1.10). Catalysed by enoyl-[acyl-carrier protein] reductase I: fabI.
10. Pimeloyl-[acyl-carrier protein] methyl ester <=> Pimeloyl-[acyl-carrier protein]. Reaction R09725. No gene is listed for this step.

[C5 isoprenoid biosynthesis, non-mevalonate pathway (module M00096, partly present)]
1. D-Glyceraldehyde 3-phosphate + Pyruvate <=> 1-Deoxy-D-xylulose 5-phosphate. Pyruvate + D-Glyceraldehyde 3-phosphate <=> 1-Deoxy-D-xylulose 5-phosphate + CO2 (R05636, EC 2.2.1.7). Catalysed by 1-deoxy-D-xylulose-5-phosphate synthase: dxs (G7047_16005).
2. 1-Deoxy-D-xylulose 5-phosphate <=> 2-C-Methyl-D-erythritol 4-phosphate. 2-C-Methyl-D-erythritol 4-phosphate + NADP+ <=> 1-Deoxy-D-xylulose 5-phosphate + NADPH + H+ (R05688, EC 1.1.1.267). Catalysed by 1-deoxy-D-xylulose-5-phosphate reductoisomerase: G7047_12715.
3. 2-C-Methyl-D-erythritol 4-phosphate <=> 4-(Cytidine 5'-diphospho)-2-C-methyl-D-erythritol. 2-C-Methyl-D-erythritol 4-phosphate + CTP <=> 4-(Cytidine 5'-diphospho)-2-C-methyl-D-erythritol + Diphosphate (R05633, EC 2.7.7.60). Catalysed by 2-C-methyl-D-erythritol 4-phosphate cytidylyltransferase: G7047_03735.
4. 4-(Cytidine 5'-diphospho)-2-C-methyl-D-erythritol <=> 2-Phospho-4-(cytidine 5'-diphospho)-2-C-methyl-D-erythritol. 4-(Cytidine 5'-diphospho)-2-C-methyl-D-erythritol + ATP <=> 2-Phospho-4-(cytidine 5'-diphospho)-2-C-methyl-D-erythritol + ADP (R05634, EC 2.7.1.148). Catalysed by 4-diphosphocytidyl-2-C-methyl-D-erythritol kinase: ispE (G7047_16795).
5. 2-Phospho-4-(cytidine 5'-diphospho)-2-C-methyl-D-erythritol <=> 2-C-Methyl-D-erythritol 2,4-cyclodiphosphate. 2-Phospho-4-(cytidine 5'-diphospho)-2-C-methyl-D-erythritol <=> 2-C-Methyl-D-erythritol 2,4-cyclodiphosphate + CMP (R05637, EC 4.6.1.12). Catalysed by 2-C-methyl-D-erythritol 2,4-cyclodiphosphate synthase: G7047_03740.
6. 2-C-Methyl-D-erythritol 2,4-cyclodiphosphate <=> 1-Hydroxy-2-methyl-2-butenyl 4-diphosphate. 2-C-Methyl-D-erythritol 2,4-cyclodiphosphate + 2 Reduced ferredoxin <=> 1-Hydroxy-2-methyl-2-butenyl 4-diphosphate + H2O + 2 Oxidized ferredoxin (R08689, EC 1.17.7.1). Catalysed by (E)-4-hydroxy-3-methylbut-2-enyl-diphosphate synthase: ispG (G7047_02140). Alternatively: 1-Hydroxy-2-methyl-2-butenyl 4-diphosphate + H2O + Oxidized flavodoxin <=> 2-C-Methyl-D-erythritol 2,4-cyclodiphosphate + Reduced flavodoxin (R10859, EC 1.17.7.3). Catalysed by (E)-4-hydroxy-3-methylbut-2-enyl-diphosphate synthase: ispG.
7. 1-Hydroxy-2-methyl-2-butenyl 4-diphosphate <=> Isopentenyl diphosphate. 1-Hydroxy-2-methyl-2-butenyl 4-diphosphate + 2 Reduced ferredoxin + 2 H+ <=> Isopentenyl diphosphate + 2 Oxidized ferredoxin + H2O (R05884, EC 1.17.7.4). Catalysed by 4-hydroxy-3-methylbut-2-en-1-yl diphosphate reductase: ispH (G7047_00180).
8. Isopentenyl diphosphate <=> Dimethylallyl diphosphate. Reaction R01123. No gene is listed for this step.

[Formaldehyde assimilation, serine pathway (module M00346, partly present)]
1. Glycine <=> L-Serine. 5,10-Methylenetetrahydrofolate + Glycine + H2O <=> Tetrahydrofolate + L-Serine (R00945, EC 2.1.2.1). Catalysed by glycine hydroxymethyltransferase: G7047_06450.
2. L-Serine <=> Hydroxypyruvate. L-Serine + Glyoxylate <=> Hydroxypyruvate + Glycine (R00588, EC 2.6.1.45). Catalysed by alanine-glyoxylate transaminase / serine-glyoxylate transaminase / serine-pyruvate transaminase: G7047_21610.
3. Hydroxypyruvate <=> D-Glycerate. D-Glycerate + NAD+ <=> Hydroxypyruvate + NADH + H+ (R01388, EC 1.1.1.81). Catalysed by glyoxylate/hydroxypyruvate/2-ketogluconate reductase: G7047_13975; glyoxylate/hydroxypyruvate reductase: G7047_06010, G7047_22220, G7047_27545.
4. D-Glycerate <=> 2-Phospho-D-glycerate. D-Glycerate + ATP <=> 2-Phospho-D-glycerate + ADP (R08572, EC 2.7.1.165). Catalysed by glycerate 2-kinase: G7047_15870, G7047_25235.
5. 2-Phospho-D-glycerate <=> Phosphoenolpyruvate. Reaction R00658 (eno), as in step 9 of module M00001.
6. Phosphoenolpyruvate <=> Oxaloacetate. Reaction R00345 (ppc), as in step 3 of module M00374.
7. Oxaloacetate <=> (S)-Malate. Reaction R00342 (G7047_04005), as in step 10 of module M00009.
8. (S)-Malate <=> L-Malyl-CoA. Reaction R01256. No gene is listed for this step.
9. L-Malyl-CoA <=> Glyoxylate. Reaction R00473. No gene is listed for this step.
10. Glyoxylate <=> Glycine. Reaction R00588 (G7047_21610), as in step 2 of module M00346.

[Methionine salvage pathway (module M00034, partly present)]
1. L-Methionine <=> S-Adenosyl-L-methionine. Orthophosphate + Diphosphate + S-Adenosyl-L-methionine <=> ATP + L-Methionine + H2O (R00177, EC 2.5.1.6). Catalysed by S-adenosylmethionine synthetase: G7047_18215.
2. S-Adenosyl-L-methionine <=> S-Adenosylmethioninamine. S-Adenosyl-L-methionine + H+ <=> S-Adenosylmethioninamine + CO2 (R00178, EC 4.1.1.50). Catalysed by S-adenosylmethionine decarboxylase: speD (G7047_17470).
3. S-Adenosylmethioninamine <=> 5'-Methylthioadenosine. S-Adenosylmethioninamine + Putrescine <=> 5'-Methylthioadenosine + Spermidine (R01920, EC 2.5.1.16). Catalysed by spermidine synthase: G7047_24565.
4. 5'-Methylthioadenosine <=> 5-Methylthio-D-ribose. 5'-Methylthioadenosine + H2O <=> Adenine + 5-Methylthio-D-ribose (R01401, EC 3.2.2.9). Catalysed by adenosylhomocysteine nucleosidase: G7047_26635.
5. 5-Methylthio-D-ribose <=> S-Methyl-5-thio-D-ribose 1-phosphate. Reaction R04143. No gene is listed for this step.
Alternative to steps 4-5: 5'-Methylthioadenosine <=> S-Methyl-5-thio-D-ribose 1-phosphate. 5'-Methylthioadenosine + Orthophosphate <=> Adenine + S-Methyl-5-thio-D-ribose 1-phosphate (R01402, EC 2.4.2.28). Catalysed by purine-nucleoside/S-methyl-5'-thioadenosine phosphorylase / adenosine deaminase: pgeF.
6. S-Methyl-5-thio-D-ribose 1-phosphate <=> S-Methyl-5-thio-D-ribulose 1-phosphate. Reaction R04420. No gene is listed for this step.
7. S-Methyl-5-thio-D-ribulose 1-phosphate <=> 2,3-Diketo-5-methylthiopentyl-1-phosphate. Reaction R07392. No gene is listed for this step.
8. 2,3-Diketo-5-methylthiopentyl-1-phosphate <=> 2-Hydroxy-3-keto-5-methylthiopentenyl-1-phosphate. Reaction R07393. No gene is listed for this step.
9. 2-Hydroxy-3-keto-5-methylthiopentenyl-1-phosphate <=> 1,2-Dihydroxy-5-(methylthio)pent-1-en-3-one. 2-Hydroxy-3-keto-5-methylthiopentenyl-1-phosphate + H2O <=> 1,2-Dihydroxy-5-(methylthio)pent-1-en-3-one + Orthophosphate (R07394, EC 3.1.3.87). Catalysed by 2-hydroxy-3-keto-5-methylthiopentenyl-1-phosphate phosphatase: G7047_24030.
10. 1,2-Dihydroxy-5-(methylthio)pent-1-en-3-one <=> 4-Methylthio-2-oxobutanoic acid. Reaction R07364. No gene is listed for this step.
11. 4-Methylthio-2-oxobutanoic acid <=> L-Methionine. 4-Methylthio-2-oxobutanoic acid + L-Glutamate <=> L-Methionine + 2-Oxoglutarate (R07396, EC 2.6.1.57). Catalysed by aromatic-amino-acid transaminase: G7047_12070.

[NAD biosynthesis, tryptophan => quinolinate => NAD (module M00912, partly present)]
1. L-Tryptophan <=> L-Formylkynurenine. L-Tryptophan + Oxygen <=> L-Formylkynurenine (R00678, EC 1.13.11.11). Catalysed by tryptophan 2,3-dioxygenase: kynA (G7047_15755).
2. L-Formylkynurenine <=> L-Kynurenine. L-Formylkynurenine + H2O <=> Formate + L-Kynurenine (R01959, EC 3.5.1.9). Catalysed by arylformamidase: kynB (G7047_15740).
3. L-Kynurenine <=> 3-Hydroxy-L-kynurenine. Reaction R01960. No gene is listed for this step.
4. 3-Hydroxy-L-kynurenine <=> 3-Hydroxyanthranilate. 3-Hydroxy-L-kynurenine + H2O <=> 3-Hydroxyanthranilate + L-Alanine (R02668, EC 3.7.1.3). Catalysed by kynureninase: kynU (G7047_06995).
5. 3-Hydroxyanthranilate <=> 2-Amino-3-carboxymuconate semialdehyde. 3-Hydroxyanthranilate + Oxygen <=> 2-Amino-3-carboxymuconate semialdehyde (R02665, EC 1.13.11.6). Catalysed by 3-hydroxyanthranilate 3,4-dioxygenase: G7047_06935.
6. 2-Amino-3-carboxymuconate semialdehyde <=> Quinolinate. Quinolinate + H2O <=> 2-Amino-3-carboxymuconate semialdehyde (R04293). Non-enzymatic.
7. Quinolinate <=> Nicotinate D-ribonucleotide. Nicotinate D-ribonucleotide + Diphosphate + CO2 <=> Quinolinate + 5-Phospho-alpha-D-ribose 1-diphosphate (R03348, EC 2.4.2.19). Catalysed by nicotinate-nucleotide pyrophosphorylase (carboxylating): G7047_28310.
8. Nicotinate D-ribonucleotide <=> Deamino-NAD+. ATP + Nicotinate D-ribonucleotide <=> Diphosphate + Deamino-NAD+ (R03005, EC 2.7.7.1). Catalysed by bifunctional NMN adenylyltransferase/nudix hydrolase: G7047_18245.
9. Deamino-NAD+ <=> NAD+. ATP + Deamino-NAD+ + L-Glutamine + H2O <=> AMP + Diphosphate + NAD+ + L-Glutamate (R00257, EC 6.3.5.1). Catalysed by NAD+ synthase (glutamine-hydrolysing): G7047_07485, G7047_18240.

[Ubiquinone biosynthesis, O2-independent, prokaryotes, chorismate (+ polyprenyl-PP) => ubiquinol (module M00989, partly present)]
1. Chorismate <=> 4-Hydroxybenzoate. Reaction R01302. No gene is listed for this step.
2. 4-Hydroxybenzoate + all-trans-Polyprenyl diphosphate <=> 4-Hydroxy-3-polyprenylbenzoate. all-trans-Polyprenyl diphosphate + 4-Hydroxybenzoate <=> 4-Hydroxy-3-polyprenylbenzoate + Diphosphate (R05000, EC 2.5.1.39). Catalysed by 4-hydroxybenzoate polyprenyltransferase: ubiA (G7047_20625).
3. 4-Hydroxy-3-polyprenylbenzoate <=> 2-Polyprenylphenol. 2-Polyprenylphenol + CO2 <=> 4-Hydroxy-3-polyprenylbenzoate (R04985, EC 4.1.1.98). Catalysed by 4-hydroxy-3-polyprenylbenzoate decarboxylase: ubiD (G7047_01405); flavin prenyltransferase: G7047_01410.
4. 2-Polyprenylphenol <=> 2-Polyprenyl-6-hydroxyphenol. 2-Polyprenylphenol + Prephenate + Acceptor <=> 2-Polyprenyl-6-hydroxyphenol + Phenylpyruvate + CO2 + Reduced acceptor (R13439, EC 1.97.1.15). Catalysed by 2-(all-trans-polyprenyl)phenol 6-hydroxylase (prephenate) UbiU: G7047_01430; 2-(all-trans-polyprenyl)phenol 6-hydroxylase (prephenate) UbiV: G7047_01425.
5. 2-Polyprenyl-6-hydroxyphenol <=> 2-Polyprenyl-6-methoxyphenol. 2-Polyprenyl-6-hydroxyphenol + S-Adenosyl-L-methionine <=> 2-Polyprenyl-6-methoxyphenol + S-Adenosyl-L-homocysteine (R08769, EC 2.1.1.222). Catalysed by 2-polyprenyl-6-hydroxyphenyl methylase / 3-demethylubiquinone-9 3-methyltransferase: ubiG (G7047_13855).
6. 2-Polyprenyl-6-methoxyphenol <=> 2-Methoxy-6-all-trans-polyprenyl-1,4-benzoquinol. 2-Polyprenyl-6-methoxyphenol + Prephenate + Acceptor <=> 2-Methoxy-6-all-trans-polyprenyl-1,4-benzoquinol + Phenylpyruvate + CO2 + Reduced acceptor (R13440, EC 1.97.1.15). Catalysed by 2-(all-trans-polyprenyl)phenol 6-hydroxylase (prephenate) UbiU: G7047_01430; 2-(all-trans-polyprenyl)phenol 6-hydroxylase (prephenate) UbiV: G7047_01425.
7. 2-Methoxy-6-all-trans-polyprenyl-1,4-benzoquinol <=> 5-Methoxy-2-methyl-3-(all-trans-polyprenyl)benzene-1,4-diol. S-Adenosyl-L-methionine + 2-Methoxy-6-all-trans-polyprenyl-1,4-benzoquinol <=> S-Adenosyl-L-homocysteine + 5-Methoxy-2-methyl-3-(all-trans-polyprenyl)benzene-1,4-diol (R09737, EC 2.1.1.201). Catalysed by demethylmenaquinone methyltransferase / 2-methoxy-6-polyprenyl-1,4-benzoquinol methylase: ubiE (G7047_16950).
8. 5-Methoxy-2-methyl-3-(all-trans-polyprenyl)benzene-1,4-diol <=> 3-Demethylubiquinol. 5-Methoxy-2-methyl-3-(all-trans-polyprenyl)benzene-1,4-diol + Prephenate + Acceptor <=> 3-Demethylubiquinol + Phenylpyruvate + CO2 + Reduced acceptor (R13441, EC 1.97.1.15). Catalysed by 2-(all-trans-polyprenyl)phenol 6-hydroxylase (prephenate) UbiU: G7047_01430; 2-(all-trans-polyprenyl)phenol 6-hydroxylase (prephenate) UbiV: G7047_01425.
9. 3-Demethylubiquinol <=> Ubiquinol. S-Adenosyl-L-methionine + 3-Demethylubiquinol <=> S-Adenosyl-L-homocysteine + Ubiquinol (R12657, EC 2.1.1.64). Catalysed by 2-polyprenyl-6-hydroxyphenyl methylase / 3-demethylubiquinone-9 3-methyltransferase: ubiG.

[De novo pyrimidine biosynthesis, glutamine (+ PRPP) => UMP (module M00051, partly present)]
1. L-Glutamine <=> Carbamoyl phosphate. 2 ATP + L-Glutamine + HCO3- + H2O <=> 2 ADP + Orthophosphate + L-Glutamate + Carbamoyl phosphate (R00575, EC 6.3.5.5). Catalysed by carbamoyl-phosphate synthase large subunit: carB (G7047_13015); carbamoyl-phosphate synthase small subunit: carA (G7047_13020).
2. Carbamoyl phosphate <=> N-Carbamoyl-L-aspartate. Carbamoyl phosphate + L-Aspartate <=> Orthophosphate + N-Carbamoyl-L-aspartate (R01397, EC 2.1.3.2). Catalysed by aspartate carbamoyltransferase catalytic subunit: G7047_28430.
3. N-Carbamoyl-L-aspartate <=> (S)-Dihydroorotate. (S)-Dihydroorotate + H2O <=> N-Carbamoyl-L-aspartate (R01993, EC 3.5.2.3). Catalysed by dihydroorotase: pyrC (G7047_27625), G7047_28435.
4. (S)-Dihydroorotate <=> Orotate. (S)-Dihydroorotate + Quinone <=> Orotate + Hydroquinone (R01868, EC 1.3.5.2). Catalysed by dihydroorotate dehydrogenase: G7047_10440.
5. Orotate + 5-Phospho-alpha-D-ribose 1-diphosphate <=> Orotidine 5'-phosphate. Orotidine 5'-phosphate + Diphosphate <=> Orotate + 5-Phospho-alpha-D-ribose 1-diphosphate (R01870, EC 2.4.2.10). Catalysed by orotate phosphoribosyltransferase: pyrE (G7047_21790).
6. Orotidine 5'-phosphate <=> UMP. Orotidine 5'-phosphate <=> UMP + CO2 (R00965, EC 4.1.1.23). Catalysed by orotidine-5'-phosphate decarboxylase: pyrF (G7047_25810).

[Leucine degradation, leucine => acetoacetate + acetyl-CoA (module M00036, partly present)]
1. L-Leucine <=> 4-Methyl-2-oxopentanoate. L-Leucine + 2-Oxoglutarate <=> 4-Methyl-2-oxopentanoate + L-Glutamate (R01090, EC 2.6.1.42). Catalysed by branched-chain amino acid aminotransferase: G7047_25060.
2. 4-Methyl-2-oxopentanoate + Enzyme N6-(lipoyl)lysine => [Dihydrolipoyllysine-residue (2-methylpropanoyl)transferase] S-(3-methylbutanoyl)dihydrolipoyllysine. Reaction R07601 then R07602. No gene is listed for this step.
3. [Dihydrolipoyllysine-residue (2-methylpropanoyl)transferase] S-(3-methylbutanoyl)dihydrolipoyllysine <=> 3-Methylbutanoyl-CoA + Enzyme N6-(dihydrolipoyl)lysine. Reaction R04097. No gene is listed for this step.
4. Enzyme N6-(dihydrolipoyl)lysine <=> Enzyme N6-(lipoyl)lysine. Reaction R07618 (lpdA, G7047_12105), as in step 6 of module M00009.
5. From the product of step 3: 3-Methylbutanoyl-CoA <=> 3-Methylcrotonyl-CoA. 3-Methylbutanoyl-CoA + FAD <=> 3-Methylcrotonyl-CoA + FADH2 (R04095, EC 1.3.8.4, 1.3.8.7). Catalysed by acyl-CoA dehydrogenase: G7047_06180, G7047_06780, G7047_08590, G7047_09805, G7047_09870, G7047_10200, G7047_11115, G7047_11620, G7047_13165, G7047_14525, G7047_17890, G7047_19960, G7047_21110, G7047_21815, G7047_23805, G7047_23860, G7047_24170, G7047_27125; isovaleryl-CoA dehydrogenase: G7047_27400.
6. 3-Methylcrotonyl-CoA <=> 3-Methylglutaconyl-CoA. ATP + 3-Methylcrotonyl-CoA + HCO3- <=> ADP + Orthophosphate + 3-Methylglutaconyl-CoA (R04138, EC 6.4.1.4). Catalysed by 3-methylcrotonyl-CoA carboxylase alpha subunit: G7047_27540; 3-methylcrotonyl-CoA carboxylase beta subunit: G7047_27525.
7. 3-Methylglutaconyl-CoA <=> (S)-3-Hydroxy-3-methylglutaryl-CoA. (S)-3-Hydroxy-3-methylglutaryl-CoA <=> 3-Methylglutaconyl-CoA + H2O (R02085, EC 4.2.1.18). Catalysed by methylglutaconyl-CoA hydratase: G7047_27530.
8. (S)-3-Hydroxy-3-methylglutaryl-CoA <=> Acetoacetate. (S)-3-Hydroxy-3-methylglutaryl-CoA <=> Acetyl-CoA + Acetoacetate (R01360, EC 4.1.3.4). Catalysed by hydroxymethylglutaryl-CoA lyase: G7047_04530, G7047_07920, G7047_08955, G7047_09875, G7047_11755, G7047_27550.

[Tryptophan metabolism, tryptophan => kynurenine => 2-aminomuconate (module M00038, partly present)]
1. L-Tryptophan <=> L-Formylkynurenine. Reaction R00678 (kynA), as in step 1 of module M00912.
2. L-Formylkynurenine <=> L-Kynurenine. Reaction R01959 (kynB), as in step 2 of module M00912.
3. L-Kynurenine <=> 3-Hydroxy-L-kynurenine. Reaction R01960. No gene is listed for this step.
4. 3-Hydroxy-L-kynurenine <=> 3-Hydroxyanthranilate. Reaction R02668 (kynU), as in step 4 of module M00912.
5. 3-Hydroxyanthranilate <=> 2-Amino-3-carboxymuconate semialdehyde. Reaction R02665 (G7047_06935), as in step 5 of module M00912.
6. 2-Amino-3-carboxymuconate semialdehyde <=> 2-Aminomuconate semialdehyde. 2-Amino-3-carboxymuconate semialdehyde <=> 2-Aminomuconate semialdehyde + CO2 (R04323, EC 4.1.1.45). Catalysed by aminocarboxymuconate-semialdehyde decarboxylase: G7047_06930.
7. 2-Aminomuconate semialdehyde <=> 2-Aminomuconate. 2-Aminomuconate semialdehyde + NAD+ + H2O <=> 2-Aminomuconate + H+ + NADH (R03889, EC 1.2.1.32). Catalysed by aminomuconate-semialdehyde/2-hydroxymuconate-6-semialdehyde dehydrogenase: G7047_01680, G7047_06960.

[Thiamine biosynthesis, prokaryotes, AIR (+ DXP/glycine) => TMP/TPP (module M00895, partly present)]
1. Sulfur-carrier protein <=> Adenylyl-[sulfur-carrier protein]. Reaction R07459. No gene is listed for this step.
2. Adenylyl-[sulfur-carrier protein] <=> Thiocarboxy-[sulfur-carrier protein]. Reaction R07461. No gene is listed for this step.
3. New starting compound: Glycine <=> Iminoglycine. Glycine + Oxygen <=> Iminoglycine + Hydrogen peroxide (R07463, EC 1.4.3.19). Catalysed by glycine oxidase: thiO (G7047_11580).
4. 1-Deoxy-D-xylulose 5-phosphate + Iminoglycine + Thiocarboxy-[sulfur-carrier protein] <=> 2-[(2R,5Z)-2-Carboxy-4-methylthiazol-5(2H)-ylidene]ethyl phosphate. 1-Deoxy-D-xylulose 5-phosphate + Iminoglycine + Thiocarboxy-[sulfur-carrier protein] <=> 2-[(2R,5Z)-2-Carboxy-4-methylthiazol-5(2H)-ylidene]ethyl phosphate + Sulfur-carrier protein + 2 H2O (R10247, EC 2.8.1.10). Catalysed by thiazole synthase: G7047_11590.
5. 2-[(2R,5Z)-2-Carboxy-4-methylthiazol-5(2H)-ylidene]ethyl phosphate <=> 2-(2-Carboxy-4-methylthiazol-5-yl)ethyl phosphate. Reaction R09977. No gene is listed for this step.
6. New starting compound: Aminoimidazole ribotide <=> 4-Amino-2-methyl-5-(phosphooxymethyl)pyrimidine. Aminoimidazole ribotide + S-Adenosyl-L-methionine <=> 4-Amino-2-methyl-5-(phosphooxymethyl)pyrimidine + 5'-Deoxyadenosine + L-Methionine + Formate + CO (R03472, EC 4.1.99.17). Catalysed by phosphomethylpyrimidine synthase: thiC (G7047_28025).
7. 4-Amino-2-methyl-5-(phosphooxymethyl)pyrimidine <=> 4-Amino-5-hydroxymethyl-2-methylpyrimidine diphosphate. ATP + 4-Amino-2-methyl-5-(phosphooxymethyl)pyrimidine <=> ADP + 4-Amino-5-hydroxymethyl-2-methylpyrimidine diphosphate (R04509, EC 2.7.4.7). Catalysed by hydroxymethylpyrimidine/phosphomethylpyrimidine kinase: thiD (G7047_11575), G7047_28380.
8. 4-Amino-5-hydroxymethyl-2-methylpyrimidine diphosphate + 2-(2-Carboxy-4-methylthiazol-5-yl)ethyl phosphate <=> Thiamin monophosphate. 4-Amino-5-hydroxymethyl-2-methylpyrimidine diphosphate + 2-(2-Carboxy-4-methylthiazol-5-yl)ethyl phosphate <=> Thiamin monophosphate + Diphosphate + CO2 (R10712, EC 2.5.1.3). Catalysed by thiamine-phosphate pyrophosphorylase: thiE (G7047_11595).
9. Thiamin monophosphate <=> Thiamin diphosphate. ATP + Thiamin monophosphate <=> ADP + Thiamin diphosphate (R00617, EC 2.7.4.16). Catalysed by thiamine-monophosphate kinase: thiL (G7047_20825).

[PreQ1 biosynthesis, GTP => 7-Aminomethyl-7-deazaguanine (module M00988, partly present)]
1. GTP <=> Formamidopyrimidine nucleoside triphosphate. Reaction R00428 (G7047_16890), as in step 1 of module M00126.
2. Formamidopyrimidine nucleoside triphosphate <=> 2,5-Diaminopyrimidine nucleoside triphosphate. Reaction R05046 (G7047_16890), as in step 2 of module M00126.
3. 2,5-Diaminopyrimidine nucleoside triphosphate <=> 2,5-Diamino-6-(5'-triphosphoryl-3',4'-trihydroxy-2'-oxopentyl)-amino-4-oxopyrimidine. Reaction R05048 (G7047_16890), as in step 3 of module M00126.
4. 2,5-Diamino-6-(5'-triphosphoryl-3',4'-trihydroxy-2'-oxopentyl)-amino-4-oxopyrimidine <=> 7,8-Dihydroneopterin 3'-triphosphate. Reaction R04639 (G7047_16890), as in step 4 of module M00126.
5. 7,8-Dihydroneopterin 3'-triphosphate <=> 6-Carboxy-5,6,7,8-tetrahydropterin. Reaction R09959. No gene is listed for this step.
6. 6-Carboxy-5,6,7,8-tetrahydropterin <=> 7-Carboxy-7-carbaguanine. Reaction R10002. No gene is listed for this step.
7. 7-Carboxy-7-carbaguanine <=> 7-Cyano-7-carbaguanine. 2 ATP + Ammonia + 7-Carboxy-7-carbaguanine <=> 2 AMP + 2 Diphosphate + 7-Cyano-7-carbaguanine (R09978, EC 6.3.4.20). Catalysed by 7-cyano-7-deazaguanine synthase: queC (G7047_19710).
8. 7-Cyano-7-carbaguanine <=> 7-Aminomethyl-7-carbaguanine. 7-Aminomethyl-7-carbaguanine + 2 NADP+ <=> 7-Cyano-7-carbaguanine + 2 NADPH + 2 H+ (R07605, EC 1.7.1.13). Catalysed by 7-cyano-7-deazaguanine reductase: queF (G7047_01085).

[NAD biosynthesis, aspartate => quinolinate => NAD (module M00115, partly present)]
1. L-Aspartate <=> Iminoaspartate. L-Aspartate + Oxygen <=> Iminoaspartate + Hydrogen peroxide (R00481, EC 1.4.3.16). Catalysed by L-aspartate oxidase: nadB (G7047_07590).
2. Iminoaspartate <=> Quinolinate. Quinolinate + 2 H2O + Orthophosphate <=> Iminoaspartate + Glycerone phosphate (R04292, EC 2.5.1.72). Catalysed by quinolinate synthase: nadA (G7047_07595).
3. Quinolinate <=> Nicotinate D-ribonucleotide. Reaction R03348 (G7047_28310), as in step 7 of module M00912.
4. Nicotinate D-ribonucleotide <=> Deamino-NAD+. Reaction R03005 (G7047_18245), as in step 8 of module M00912.
5. Deamino-NAD+ <=> NAD+. Reaction R00257 (G7047_07485, G7047_18240), as in step 9 of module M00912.
